S90_minglc_871_04-11-2021 (andreas-wagner-uzh/community-assembly-2022), a genome-scale metabolic model of an organism or community that the file does not name: subsystems with one or two reactions
The model file names no subsystems; reactions are grouped by the subsystem or pathway that their identifiers have in BiGG, VMH, KEGG or MetaCyc, so a group may be only a fragment of its pathway.

superpathway of purines degradation in plants
1. Guanosine aminohydrolase
   H2O + gsn <-> NH3 + xtsn  (cytosol)

D-Arginine and D-ornithine metabolism
1. D-threo-2,4-diaminopentanoate:NADP+ oxidoreductase(phosphorylating)
   H2O + NADP + 2,4-Diaminopentanoate <-> NADPH + NH3 + H+ + 2-Amino-4-oxopentanoate  (cytosol)

methane oxidation to methanol I
1. methane,NADPH:oxygen oxidoreductase (hydroxylating)
   NADPH + O2 + H+ + Methane <-> H2O + NADP + meoh  (cytosol)

Biosynthesis of 12-, 14- and 16-membered macrolides
1. propanoyl-CoA:methylmalonyl-CoA malonyltransferase (cyclizing)
   6 NADPH + 6 H+ + Propionyl-CoA + 6 Methylmalonyl-CoA -> H2O + 6 NADP + 7 CoA + 6 CO2 + 6-Deoxyerythronolide B  (cytosol)

4-hydroxyphenylacetate degradation
1. 5-Oxopent-3-ene-1,2,5-tricarboxylate carboxy-lyase
   5-Carboxy-2-oxohept-3-enedioate <-> CO2 + 2-Oxohept-3-enedioate  (cytosol)

sulfur oxidation II (Fe+3-dependent)
1. R08677
   GSH + S <-> S-Sulfanylglutathione  (cytosol)

S-methyl-L-methionine cycle
1. S-Adenosyl-L-methionine:L-methionine S-methyltransferase
   S-Adenosyl-L-methionine + L-Methionine + H+ <-> S-Adenosyl-homocysteine + mmet  (cytosol)

Biosynthesis of unsaturated fatty acids
1. rxn07572
   Malonyl-CoA + Palmitoyl-CoA -> CoA + CO2 + 3oodcoa  (cytosol)

L-lysine degradation VI
1. L-Lysine:2-oxoglutarate 6-aminotransferase
   2-Oxoglutarate + L-Lysine <-> L-Glutamate + Allysine  (cytosol)

Polyketide sugar unit biosynthesis
1. rxn04290
   dTDP-4-oxo-6-deoxy-D-glucose -> H2O + dTDP 1-ester with (6R)-5,6-dihydro-4-hydroxy-6-methyl-5-oxo-2H-pyran  (cytosol)

Styrene degradation
1. phenylacetonitrile aminohydrolase
   2 H2O + Benzyl cyanide -> NH3 + pac  (cytosol)

Synthesis and degradation of ketone bodies
1. (S)-3-Hydroxy-3-methylglutaryl-CoA acetoacetyl-CoA-lyase
   H2O + Acetyl-CoA + aacoa -> CoA + HMG-CoA  (cytosol)

Glycerophospholipid metabolism
1. S-Adenosyl-L-methionine:phosphodimethylethanolamine
   S-Adenosyl-L-methionine + H+ + Phosphodimethylethanolamine -> S-Adenosyl-homocysteine + Phosphocholine  (cytosol)
2. AraM
   NAD + DL-Glyceryl 1-phosphate <-> NADH + H+ + Glycerone-phosphate  (cytosol)

L-proline biosynthesis II (from arginine)
1. L-Citrulline N5-carbamoyldihydrolase
   H2O + citr-L <-> CO2 + NH3 + Ornithine  (cytosol)

Fatty acid elongation
1. trans-Dodec-2-enoyl-CoA reductase
   NADPH + H+ + dd2coa -> NADP + ddcacoa  (cytosol)
2. trans-Dec-2-enoyl-CoA reductase
   NADPH + H+ + (2E)-Decenoyl-CoA -> NADP + Decanoyl-CoA  (cytosol)

Biosynthesis of siderophore group nonribosomal peptides
1. rxn04454
   ichor -> Pyruvate + SALC  (cytosol)

propene degradation
1. (S)-2-hydroxypropyl-CoM:2-mercaptoethanesulfonate lyase
   2-(S)-Hydroxypropyl-CoM <-> CoM + (S)-1,2-Epoxypropane  (cytosol)

bile acid biosynthesis, neutral pathway
1. 3alpha,7alpha,12alpha-Trihydroxy-5beta-cholestan-26-al:NAD+
   H2O + NAD + 3alpha,7alpha,12alpha-Trihydroxy-5beta-cholestan-26-al <-> NADH + H+ + 3alpha,7alpha,12alpha-Trihydroxy-5beta-cholestanate  (cytosol)

Streptomycin biosynthesis
1. 1D-myo-inositol-3-phosphate lyase (isomerizing)
   D-glucose-6-phosphate -> Inositol 3-phosphate  (cytosol)
2. dTDPglucose 4,6-hydro-lyase
   dtdpglu -> H2O + dTDP-4-oxo-6-deoxy-D-glucose  (cytosol)

Fatty Acid Degradation
1. (S)-3-Hydroxybutanoyl-CoA 3-epimerase
   3hbcoa <-> (R)-3-Hydroxybutanoyl-CoA  (cytosol)

acetone degradation II (to acetoacetate)
1. acetone:carbon-dioxide ligase (AMP-forming)
   2 H2O + ATP + CO2 + Acetone <-> 2 Phosphate + AMP + acac  (cytosol)

Citrate cycle (TCA cycle)
1. Isocitrate:NAD+ oxidoreductase (decarboxylating)
   NAD + icit <-> NADH + CO2 + 2-Oxoglutarate + H+  (cytosol)

Valine, leucine and isoleucine degradation
1. L-Isoleucine:oxygen oxidoreductase (deaminating)
   H2O + O2 + L-Isoleucine <-> NH3 + H2O2 + 3mop  (cytosol)
2. L-leucine:NAD+ oxidoreductase(deaminating)
   H2O + NAD + L-Leucine <-> NADH + NH3 + H+ + 4mop  (cytosol)

Porphyrin and chlorophyll metabolism
1. Fe(II):oxygen oxidoreductase
   O2 + 4 H+ + 4 Fe2+ -> 2 H2O + 4 fe3  (cytosol)
2. Bilirubin:NADP+ oxidoreductase
   NADPH + H+ + Biliverdin -> NADP + Bilirubin  (cytosol)

pyruvate fermentation to ethanol II
1. Pyruvate carboxy-lyase
   Pyruvate <-> CO2 + Acetaldehyde  (cytosol)

Vitamin B6 metabolism
1. Pyridoxamine-5'-phosphate:2-oxoglutarate aminotransferase
   2-Oxoglutarate + pyam5p <-> Pyridoxal phosphate + glu-D  (cytosol)
2. Pyridoxine:NADP+ 4-oxidoreductase
   NADP + pydxn <-> NADPH + H+ + pydx  (cytosol)

Atrazine degradation
1. Cyanuric acid amidohydrolase
   2 H2O + Cyanuric acid -> H2CO3 + Biuret  (cytosol)

Retinol metabolism
1. Retinyl-palmitate palmitohydrolase
   H2O + Retinol palmitate -> hdca + Retinol  (cytosol)
2. Palmitoyl-CoA:retinol O-acyltransferase
   Palmitoyl-CoA + Retinol -> CoA + Retinol palmitate  (cytosol)

L-leucine degradation III
1. 3-Methylbutanol:NAD(P) oxidoreductase
   NAD + Isoamyl alcohol <-> NADH + H+ + 3-Methylbutanal  (cytosol)

Xylene degradation
1. 4-Hydroxy-2-oxohexanoate hydro-lyase
   H2O + 2-Hydroxy-cis-hex-2,4-dienoate -> 4-Hydroxy-2-oxohexanoate  (cytosol)
2. 4-Methylcatechol:oxygen 2,3-oxidoreductase(decyclizing)
   O2 + 4-Methylcatechol -> 2-Hydroxy-5-methyl-cis,cis-muconic semialdehyde  (cytosol)

Carbon fixation in photosynthetic organisms
1. D-Fructose-6-phosphate D-erythrose-4-phosphate-lyase
   Phosphate + D-fructose-6-phosphate -> H2O + actp + D-Erythrose4-phosphate  (cytosol)
2. Sedoheptulose 1,7-bisphosphate 1-phosphohydrolase
   H2O + s17bp -> Phosphate + s7p  (cytosol)

Ubiquinone and other terpenoid-quinone biosynthesis
1. rxn05023
   H2O + 14dhncoa -> CoA + 1-4-Dihydroxy-2-naphthoate  (cytosol)

Chloroalkane and chloroalkene degradation
1. Formaldehyde:formaldehyde oxidoreductase
   H2O + 2 Formaldehyde <-> for + meoh  (cytosol)
2. Formaldehyde:NAD+ oxidoreductase
   H2O + NAD + Formaldehyde -> NADH + for + H+  (cytosol)

Spodoptera littoralis pheromone biosynthesis
1. n-tetradecanoyl-CoA, NADPH2:O2 oxidoreductase [11-(E) desaturating]
   NADH + O2 + H+ + tdcoa <-> 2 H2O + NAD + (11E)-Tetradecenoyl-CoA  (cytosol)
2. n-tetradecanoyl-CoA,NADPH:O2 oxidoreductase [11-(Z) desaturating]
   NADPH + O2 + H+ + tdcoa <-> 2 H2O + NADP + (11Z)-Tetradecenoyl-CoA  (cytosol)

Biosynthesis of vancomycin group antibiotics
1. rxn11674
   O2 + p-hydroxyphenylpyruvate -> CO2 + (S)-4-Hydroxymandelate  (cytosol)

rubber biosynthesis
1. Farnesyl diphosphate:Isopentenyl diphosphate farnesyl transferase
   ipdp + Farnesyldiphosphate -> PPi + trans,trans,cis-Geranylgeranyl diphosphate  (cytosol)

superoxide radicals degradation
1. Superoxide:superoxide oxidoreductase
   2 H+ + 2 O2- <-> O2 + H2O2  (cytosol)

D-Alanine metabolism
1. D-Alanine:2-oxoglutarate aminotransferase
   2-Oxoglutarate + D-Alanine <-> Pyruvate + glu-D  (cytosol)

Tryptophan metabolism
1. N-Formylanthranilate amidohydrolase
   H2O + Formylanthranilate -> for + anth  (cytosol)

D-galacturonate degradation II
1. uronate:NAD+ 1-oxidoreductase
   H2O + NAD + galur <-> NADH + H+ + galct-D  (cytosol)

Isoflavonoid biosynthesis
1. liquiritigenin,NADPH:oxygen oxidoreductase (isoflavanone-forming)
   NADPH + O2 + H+ + Liquiritigenin -> H2O + NADP + 2,7,4'-Trihydroxyisoflavanone  (cytosol)

Glycerolipid metabolism
1. Glycerol:NADP+ oxidoreductase
   NADPH + H+ + glyald -> NADP + glyc  (cytosol)

ketogluconate metabolism
1. 2-dehydro-D-gluconate:NADP+ 2-oxidoreductase
   NADP + 2dhguln <-> NADPH + H+ + 25dkglcn  (cytosol)

Arachidonic acid metabolism
1. arachidonate:oxygen 5-oxidoreductase
   5(S)-HPETE -> H2O + LTA4  (cytosol)

D-arabinose degradation II
1. D-Arabinose ketol-isomerase
   D-Arabinose <-> D-Ribulose  (cytosol)

Glutathione metabolism
1. coenzyme A:glutathione-disulfide oxidoreductase
   CoA + gthox <-> GSH + CoA-glutathione  (cytosol)

Fluorobenzoate degradation
1. 4-Chlorobenzoate:CoA ligase
   ATP + CoA + 4-Chlorobenzoate -> PPi + AMP + 4-Chlorobenzoyl-CoA  (cytosol)

ophiobolin F biosynthesis
1. GGTT
   ipdp + Geranylgeranyl diphosphate -> PPi + pendp  (cytosol)

phytyl diphosphate biosynthesis
1. tetrahydrogeranylgeranyl-diphosphate:NADP+ oxidoreductase
   NADPH + H+ + Dihydrogeranylgeranyl diphosphate <-> NADP + Tetrahydrogeranylgeranyl diphosphate  (cytosol)

Steroid hormone biosynthesis
1. Estradiol-17beta:NAD+ 17-oxidoreductase
   NAD + Estradiol <-> NADH + H+ + Estrone  (cytosol)

beta-alanine biosynthesis II
1. Propanoate:CoA ligase (AMP-forming)
   ATP + CoA + ppa <-> PPi + AMP + Propionyl-CoA  (cytosol)

Taurine and hypotaurine metabolism
1. 3-Sulfino-L-alanine carboxy-lyase
   3sala -> CO2 + Hypotaurine  (cytosol)